AalgeraePRA109 (maureencarey/paradigm): Reactions with no subsystem
Organism: an organism or community that the file does not name
67 reactions and 21 genes.

reaction | equation | compartment | EC | gene rule | PMID
Ceramide 1 hydroxylase  24C | Ceramide 1 Sphinganinen C240 + H+ + NADPH + O2 => Ceramide 2 Phytosphingosinen C240 + H2O + NADP+ | cytosol | - | H311_02676-t26_1-p1 | -
Ceramide 1 hydroxylase  26C | Ceramide 1 Sphinganinen C260 + H+ + NADPH + O2 => Ceramide 2 Phytosphingosinen C260 + H2O + NADP+ | cytosol | - | H311_02676-t26_1-p1 | -
Inorganic pyrophosphatase | H2O + Diphosphate => 2 Phosphate | cytosol | - | H311_04411-t26_1-p1 | -
Alcohol dehydrogenase (ethanol, NADP), chloroplast | Acetaldehyde + H+ + NADPH => Ethanol + NADP+ | cytosol | - | H311_03830-t26_1-p1 | -
Fatty acid oxidation | 6 CoA + 6 H2O + 6 NAD+ + NADPH + 6 O2 + Tetradecenoyl-CoA (n-C14:1CoA) => 7 Acetyl-CoA + 6 Hydrogen peroxide + 5 H+ + 6 NADH + NADP+ | cytosol | - | H311_01363-t26_1-p1 | -
Acetyl-CoA carboxylase (biotin-dependent) | Acetyl-CoA + Carboxybiotin-carboxyl-carrier protein + H+ => Holo-[carboxylase] + Malonyl CoA C24H33N7O19P3S | cytosol | - | H311_02634-t26_1-p1 | -
Biotin carboxylase | ATP + Holo-[carboxylase] + Bicarbonate => ADP + Carboxybiotin-carboxyl-carrier protein + H+ + Phosphate | cytosol | - | H311_02634-t26_1-p1 | -
Acetyl-CoA:retinol O-acyltransferase | Acetyl-CoA + All-trans-Retinol => CoA + All-trans-Retinyl acetate | cytosol | - | H311_03137-t26_1-p1 | -
Acetyl-CoA carboxylase | Acetyl-CoA + ATP + Bicarbonate => ADP + Malonyl CoA C24H33N7O19P3S + Phosphate | cytosol | - | H311_02634-t26_1-p1 | -
Acetyl-CoA:glycine C-acetyltransferase | Acetyl-CoA + Glycine => L-2-Amino-3-oxobutanoate + CoA + H+ | cytosol | - | H311_04244-t26_1-p1 | -
Fatty acid oxidation | 7 CoA + 7 H2O + Hexadecenoyl-CoA (n-C16:1CoA) + 7 NAD+ + 6 O2 => 8 Acetyl-CoA + 6 Hydrogen peroxide + 7 H+ + 7 NADH | cytosol | - | H311_01363-t26_1-p1 | -
Palmitoyl-CoA:retinol O-acyltransferase (cis-retinol) | Palmitoyl-CoA (n-C16:0CoA) + 11-cis-Retinol => CoA + 11-cis-Retinyl palmitate | cytosol | - | H311_03137-t26_1-p1 | -
Fatty acid oxidation | 8 CoA + 8 H2O + 8 NAD+ + NADPH + 8 O2 + Octadecenoyl-CoA (n-C18:1CoA) => 9 Acetyl-CoA + 8 Hydrogen peroxide + 7 H+ + 8 NADH + NADP+ | cytosol | - | H311_01363-t26_1-p1 | -
Glycolipid 1 2 alpha D mannosyltransferase  Golgi apparatus | GDP-D-mannose + alpha D mannosyl 2 beta D mannosyl diacetylchitobiosyldiphosphodolichol => GDP + H+ + alpha D mannosyl 3 beta D mannosyl diacetylchitodiphosphodolichol | cytosol | - | H311_01843-t26_1-p1 | -
Glycolipid 1 2 alpha D mannosyltransferase  Golgi apparatus | GDP-D-mannose + alpha D mannosyl 3 beta D mannosyl diacetylchitodiphosphodolichol => GDP + H+ + alpha D Mannosyl 4 beta D mannosyl diacetylchitobiosyldiphosphodolichol | cytosol | - | H311_01843-t26_1-p1 | -
Fatty acid oxidation | 8 CoA + 8 H2O + 8 NAD+ + 7 O2 + Octadecenoyl-CoA (n-C18:1CoA) => 9 Acetyl-CoA + 7 Hydrogen peroxide + 8 H+ + 8 NADH | cytosol | - | H311_01363-t26_1-p1 | -
Palmitoyl-CoA:retinol O-acyltransferase (trans-retinol) | Palmitoyl-CoA (n-C16:0CoA) + All-trans-Retinol => CoA + All-trans-Retinyl palmitate | cytosol | - | H311_03137-t26_1-p1 | -
Fatty acid oxidation | 8 CoA + 8 H2O + 8 NAD+ + 2 NADPH + 8 O2 + Octadecynoyl CoA n C182CoA => 9 Acetyl-CoA + 8 Hydrogen peroxide + 6 H+ + 8 NADH + 2 NADP+ | cytosol | - | H311_01363-t26_1-p1 | -
Fatty acid oxidation | 8 CoA + 8 H2O + 8 NAD+ + NADPH + 7 O2 + Octadecynoyl CoA n C182CoA => 9 Acetyl-CoA + 7 Hydrogen peroxide + 7 H+ + 8 NADH + NADP+ | cytosol | - | H311_01363-t26_1-p1 | -
Fatty acid oxidation | 6 CoA + 6 H2O + 6 NAD+ + 5 O2 + Tetradecenoyl-CoA (n-C14:1CoA) => 7 Acetyl-CoA + 5 Hydrogen peroxide + 6 H+ + 6 NADH | cytosol | - | H311_01363-t26_1-p1 | -
Acetyl CoA C acyltransferase  decanoyl CoA   peroxisomal | 3-Oxododecanoyl-CoA + CoA => Acetyl-CoA + Decanoyl-CoA (n-C10:0CoA) | cytosol | - | H311_01363-t26_1-p1 | -
Fatty acid oxidation | 8 CoA + 8 H2O + 8 NAD+ + 6 O2 + Octadecynoyl CoA n C182CoA => 9 Acetyl-CoA + 6 Hydrogen peroxide + 8 H+ + 8 NADH | cytosol | - | H311_01363-t26_1-p1 | -
Acetyl CoA C acetyltransferase  dodecanoyl   peroxisomal | 3-Oxotetradecanoyl-CoA + CoA => Acetyl-CoA + Dodecanoyl-CoA (n-C12:0CoA) | cytosol | - | H311_01363-t26_1-p1 | -
Acetyl CoA acyltransferase  tetradecanoyl CoA   peroxisomal | 3-Oxohexadecanoyl-CoA + CoA => Acetyl-CoA + Tetradecanoyl-CoA (n-C14:0CoA) | cytosol | - | H311_01363-t26_1-p1 | -
OHPHM6n | 2-Octaprenyl-6-hydroxyphenol (5 repeating units) + S-Adenosyl-L-methionine => 2-Octaprenyl-6-methoxyphenol (5 repeating units) + S-Adenosyl-L-homocysteine + H+ | cytosol | - | H311_04995-t26_1-p1 | -
Glycolate dehydrogenase | Oxidized ferredoxin + Glycolate => Reduced ferredoxin + Glyoxylate | cytosol | - | H311_00706-t26_1-p1 | -
5 aminolevulinate synthase | Glycine + H+ + Succinyl-CoA => 5-Amino-4-oxopentanoate + CO2 + CoA | cytosol | - | H311_04564-t26_1-p1 | -
Dolichyl phosphate mannose  protein mannosyltransferase  endoplasmic reticular | Dolichyl phosphate D mannose => Dolichol phosphate C15H27O4P + H+ + Mannan | cytosol | - | (H311_01719-t26_1-p1 and H311_01719-t26_1-p1) or H311_01719-t26_1-p1 | -
Deoxyhypusine synthase  cytosolicmitochondrial | H2O + Ubiquinone 6 + Spermidine => 1 3 Diaminopropane + 4-Aminobutanal + Ubiquinol 6 | cytosol | - | H311_00482-t26_1-p1 | -
Alpha-carotene hydroxylase (alpha-cryptoxanthin forming) | Alpha-Carotene + H+ + NADPH + O2 => Alpha-Cryptoxanthin + H2O + NADP+ | cytosol | - | H311_02682-t26_1-p1 | -
Heme O monooxygenase  mitochondrial | Heme O C49H56FeN4O5 + NADH + O2 => H2O + Heme A C49H55FeN4O6 + NAD+ | cytosol | - | H311_00706-t26_1-p1 | -
Acetyl CoA C acetyltransferase  octanoyl CoA   peroxisomal | 3-Oxodecanoyl-CoA + CoA => Acetyl-CoA + Octanoyl-CoA (n-C8:0CoA) | cytosol | - | H311_01363-t26_1-p1 | -
Fatty acid oxidation  octanoyl CoA   peroxisomal | 3 CoA + 3 H2O + 3 NAD+ + 3 O2 + Octanoyl-CoA (n-C8:0CoA) => 4 Acetyl-CoA + 3 Hydrogen peroxide + 3 H+ + 3 NADH | cytosol | - | H311_01363-t26_1-p1 | -
Acetyl CoA acyltransferase  tetracosanoyl CoA   peroxisomal | 3 Oxohexacosyl CoA + CoA => Acetyl-CoA + Tetracosanoyl CoA n C240CoA | cytosol | - | H311_01363-t26_1-p1 | -
Fatty acid oxidation  tetradecansoyl CoA   peroxisomal | 3 CoA + 3 H2O + 3 NAD+ + 3 O2 + Tetracosanoyl CoA n C240CoA => 3 Acetyl-CoA + 3 Hydrogen peroxide + 3 H+ + 3 NADH + Stearoyl-CoA (n-C18:0CoA) | cytosol | - | H311_01363-t26_1-p1 | -
Long-chain-fatty-acid-[acyl-carrier-protein] ligase (18:1(11Z)) | Acyl carrier protein + ATP + Octadecenoate (n-C18:1) => AMP + H+ + Cis-octadec-11-enoyl-[acyl-carrier protein] (n-C18:1) + Diphosphate | cytosol | - | H311_03069-t26_1-p1 | -
Zeinoxanthin hydroxylase | H+ + NADPH + O2 + Zeinoxanthin => H2O + Lutein + NADP+ | cytosol | - | H311_02682-t26_1-p1 | -
Long-chain-fatty-acid-[acyl-carrier-protein] ligase (18:1(9Z)) | Acyl carrier protein + ATP + Octadecenoate (18:1(9Z)) => AMP + H+ + Cis-octadec-9-enoyl-[acyl-carrier protein] ((9Z)-n-C18:1) + Diphosphate | cytosol | - | H311_03069-t26_1-p1 | -
Long-chain-fatty-acid-[acyl-carrier-protein] ligase (18:0) | Acyl carrier protein + ATP + Octadecanoate (n-C18:0) => AMP + H+ + Octadecanoyl-ACP (n-C18:0ACP) + Diphosphate | cytosol | - | H311_03069-t26_1-p1 | -
Fructose-bisphosphate aldolase, flagellar | Beta-D-Fructose 1,6-bisphosphate => Dihydroxyacetone phosphate + Glyceraldehyde 3-phosphate | cytosol | - | H311_02213-t26_1-p1 | -
Sedoheptulose 1,7-bisphosphate D-glyceraldehyde-3-phosphate-lyase | Dihydroxyacetone phosphate + D-Erythrose 4-phosphate => Sedoheptulose 1,7-bisphosphate | cytosol | - | H311_02213-t26_1-p1 | -
Glycerol-3-phosphate dehydrogenase [NAD(P)] | Dihydroxyacetone phosphate + H+ + NADPH => Glycerol 3-phosphate + NADP+ | cytosol | - | H311_02911-t26_1-p1 | -
Long-chain-fatty-acid-[acyl-carrier-protein] ligase (14:0) | Acyl carrier protein + ATP + Tetradecanoate (n-C14:0) => AMP + H+ + Myristoyl-ACP (n-C14:0ACP) + Diphosphate | cytosol | - | H311_03069-t26_1-p1 | -
Butanoyl-CoA:acetyl-CoA C-butanoyltransferase | 3-Oxohexanoyl-CoA + CoA => Acetyl-CoA + Butanoyl-CoA | cytosol | - | H311_01363-t26_1-p1 or H311_01364-t26_1-p1 | -
Fructose-bisphosphate aldolase, mitochondria | Beta-D-Fructose 1,6-bisphosphate => Dihydroxyacetone phosphate + Glyceraldehyde 3-phosphate | cytosol | - | H311_02213-t26_1-p1 | -
Long-chain-fatty-acid-[acyl-carrier-protein] ligase (16:0) | Acyl carrier protein + ATP + Hexadecanoate (n-C16:0) => AMP + H+ + Palmitoyl-ACP (n-C16:0ACP) + Diphosphate | cytosol | - | H311_03069-t26_1-p1 | -
Long-chain-fatty-acid-[acyl-carrier-protein] ligase (16:1(9Z)) | Acyl carrier protein + ATP + Hexadecenoate (n-C16:1) => AMP + H+ + Cis-hexadec-9-enoyl-[acyl-carrier protein] (n-C16:1) + Diphosphate | cytosol | - | H311_03069-t26_1-p1 | -
ATP:dGDP phosphotransferase, mitochondria | ATP + DGDP + H+ => ADP + DGTP | cytosol | - | H311_01524-t26_1-p1 | -
Fatty acid oxidation | 7 CoA + 7 H2O + Hexadecenoyl-CoA (n-C16:1CoA) + 7 NAD+ + NADPH + 7 O2 => 8 Acetyl-CoA + 7 Hydrogen peroxide + 6 H+ + 7 NADH + NADP+ | cytosol | - | H311_01363-t26_1-p1 | -
Fructose-bisphosphate aldolase | Beta-D-Fructose 1,6-bisphosphate => Dihydroxyacetone phosphate + Glyceraldehyde 3-phosphate | cytosol | - | H311_02213-t26_1-p1 | -
Phosphoglycerate kinase, chloroplast | 3-Phospho-D-glyceroyl phosphate + ADP => 3-Phospho-D-glycerate + ATP | cytosol | - | H311_00479-t26_1-p1 | -
Hexanoyl-CoA:acetyl-CoA C-acyltransferase | 3-Oxooctanoyl-CoA + CoA => Acetyl-CoA + Hexanoyl-CoA (n-C6:0CoA) | cytosol | - | H311_01363-t26_1-p1 | -
Squalene epoxidase  endoplasmic reticular  NAD | H+ + NADH + O2 + Squalene => S Squalene 2 3 epoxide + H2O + NAD+ | cytosol | - | H311_01052-t26_1-p1 | -
ATP:GDP phosphotransferase, mitochondria | ATP + GDP + H+ => ADP + GTP | cytosol | - | H311_01524-t26_1-p1 | -
KATp | 3-Oxoacyl-CoA + CoA => Acetyl-CoA + Acyl-CoA | cytosol | - | H311_01363-t26_1-p1 | -
Inorganic diphosphatase | H2O + Diphosphate => 2 Phosphate | cytosol | - | H311_04411-t26_1-p1 | -
generic_biomass | 0.1364 L-Alanine + 0.1349 L-Arginine + 0.6245 L-Asparagine + 0.2994 L-Aspartate + 60.01 ATP + 0.0674 L-Cysteine + 0.1353 L-Glutamine + 0.3505 L-Glutamate + 0.1827 Glycine + 0.1063 L-Histidine + 0.3566 L-Isoleucine + 0.3405 L-Leucine + 0.5124 L-Lysine + 0.1019 L-Methionine + 0.1823 L-Phenylalanine + 0.1085 L-Proline + 0.3055 L-Serine + 0.2045 L-Threonine + 0.02095 L-Tryptophan + 0.1379 L-Tyrosine + 0.203 L-Valine => 59.81 ADP + biomass + 59.81 H+ + 59.806 Phosphate | cytosol | - | - | -
protein aggregate reaction for biomass | 0.1364 L-Alanyl-tRNA(Ala) + 0.1349 L-Arginyl-tRNA(Arg) + 0.6245 L-Asparaginyl-tRNA(Asn) + 0.2994 L-Aspartyl-tRNA(Asp) + 0.0674 L-Cysteinyl-tRNA(Cys) + 0.1 N Formylmethionyl tRNA + 0.1353 L-Glutaminyl-tRNA(Gln) + 0.3505 L-Glutamyl-tRNA(Glu) + 0.1827 Glycyl-tRNA(Gly) + 0.1063 L-Histidyl-tRNA(His) + 0.3566 L-Isoleucyl-tRNA(Ile) + 0.3405 L-Leucyl-tRNA(Leu) + 0.5124 L-Lysine-tRNA (Lys) + 0.1019 L-Methionyl-tRNA (Met) + 0.1823 L-Phenylalanyl-tRNA(Phe) + 0.1085 protrna + 0.3055 L-Seryl-tRNA(Ser) + 0.2045 L-Threonyl-tRNA(Thr) + 0.02095 L-Tryptophanyl-tRNA(Trp) + 0.1379 L-Tyrosyl-tRNA(Tyr) + 0.203 L-Valyl-tRNA(Val) => protein | cytosol | - | - | -
dgl_prod2 | 1 2 Diacyl sn glycerol didodecanoyl n C120 => diacyl - phosphatidylglycerol (total) | cytosol | - | - | -
lipid aggregate reaction for biomass | 0.2 acyl - phosphatidylglycerol (total) + 4 diacyl - phosphatidylglycerol (total) + 35 Phosphatidylcholine (total) + 18 Phosphatidylethanolamine (total) + 1.5 Phosphatidylglycerol (total) + 4.25 Phosphatidylinositol (total) + 0.519 holesterol + 14 Sphingomyelin (generic) + 1.5 triacylglycerols (total) => lipid | cytosol | - | - | -
dgl_prod5 | 1 2 Diacyl sn glycerol dihexadecanoyl n C160 => diacyl - phosphatidylglycerol (total) | cytosol | - | - | -
dgl_prod6 | 1 2 Diacyl sn glycerol dihexadec 9 enoyl n C161 => diacyl - phosphatidylglycerol (total) | cytosol | - | - | -
dgl_prod3 | 1 2 Diacyl sn glycerol ditetradecanoyl n C140 => diacyl - phosphatidylglycerol (total) | cytosol | - | - | -
dgl_prod4 | 1 2 Diacyl sn glycerol ditetradec 7 enoyl n C141 => diacyl - phosphatidylglycerol (total) | cytosol | - | - | -
dgl_prod1 | diacylglycerols (total) => diacyl - phosphatidylglycerol (total) | cytosol | - | - | -
dgl_prod7 | 1 2 Diacyl sn glycerol dioctadecanoyl n C180 => diacyl - phosphatidylglycerol (total) | cytosol | - | - | -
dgl_prod8 | 1 2 Diacyl sn glycerol dioctadec 11 enoyl n C181 => diacyl - phosphatidylglycerol (total) | cytosol | - | - | -